Pyruvate metabolism in Salmonella enterica subsp enterica serovar Enteritidis str 2010 1237
Subsystem of AGORA2 Salmonella enterica subsp enterica serovar Enteritidis str 2010 1237, a genome-scale metabolic model of Salmonella enterica subsp enterica serovar Enteritidis str 2010 1237, version 2.01. It holds 23 reactions and 32 genes.

reaction | equation | compartment | EC | gene rule | PMID
aldehyde dehydrogenase (aminoacetaldehyde, nad[c]) | Aminoacetaldehyde + H2O + NAD+ <=> Glycine + 2 H+ + NADH | cytosol | 1.2.1.3 | YOU_RS0108435 | -
2-Oxogluterate synthase | CO2 + NADH + Succinyl-CoA => 2-Oxoglutarate + CoA + NAD+ | cytosol | 1.2.4.2, 1.8.1.4, 2.3.1.61 | YOU_RS0100090 or YOU_RS0100085 | -
alcohol dehydrogenase (glycerol) | D-Glyceraldehyde + H+ + NADH <=> Glycerol + NAD+ | cytosol | 1.1.1.1 | YOU_RS0102415 or YOU_RS0103505 or YOU_RS0105430 | -
Lactaldehyde Dehydrogenase | H2O + (S)-lactaldehyde + NAD+ => 2 H+ + L-lactate + NADH | cytosol | 1.2.1.22 | YOU_RS0110135 or YOU_RS0116840 | -
L-Lactate dehydrogenase, irreversible | 2 Ferricytochrome c + L-lactate => 2 Ferrocytochrome C + 2 H+ + Pyruvate | cytosol | - | YOU_RS0110205 | -
D-Lactate Dehydrogenase | D-lactate + NAD+ <=> H+ + NADH + Pyruvate | cytosol | 1.1.1.28 | YOU_RS0114130 or YOU_RS0103065 | -
pyruvate formate lyase | CoA + Pyruvate => Acetyl-CoA + Formate | cytosol | 2.3.1.54 | (YOU_RS0110725 or YOU_RS0115600 or YOU_RS0111195 or YOU_RS0116460) or (YOU_RS0110730 or YOU_RS0116455 or YOU_RS0111180) | -
acetaldehyde dehydrogenase (acetylating) | Acetaldehyde + CoA + NAD+ <=> Acetyl-CoA + H+ + NADH | cytosol | 1.2.1.10 | YOU_RS0102415 or YOU_RS0119135 | -
Acetyl-CoA:carbon-dioxide ligase (ADP-forming) | Acetyl-CoA + Carboxybiotin-carboxyl-carrier protein => Holocarboxylase (biotin covalent bound to Lys residue of apoC) + Malonyl-CoA | cytosol | 6.4.1.2 | YOU_RS0121330 and YOU_RS0115435 | -
phosphotransacetylase | Acetyl-CoA + phosphate <=> Acetyl phosphate + CoA | cytosol | 2.3.1.8 | YOU_RS0121180 | -
acetate kinase | Acetate + ATP <=> Acetyl phosphate + ADP | cytosol | 2.7.2.1 | YOU_RS0115605 or YOU_RS0121175 | -
acylphosphatase (2) | Acetyl phosphate + H2O => Acetate + H+ + phosphate | cytosol | 3.6.1.7 | YOU_RS0111545 | -
pyruvate oxidase | H2O + Pyruvate + Ubiquinone-8 => Acetate + CO2 + Ubiquinol-8 | cytosol | 1.2.2.2 | YOU_RS0111005 | -
pyruvate decarboxylase | H+ + Pyruvate => Acetaldehyde + CO2 | cytosol | 4.1.1.1 | YOU_RS0121980 | -
L-Lactate dehydrogenase (ubiquinone) | L-lactate + Ubiquinone-8 => Pyruvate + Ubiquinol-8 | cytosol | 1.1.2.3 | YOU_RS0110205 | -
L-Lactate dehydrogenase (menaquinone) | L-lactate + Menaquinone 8 => Menaquinol 8 + Pyruvate | cytosol | 1.1.2.3 | YOU_RS0110205 | -
Malic Enzyme (NADP) | L-malate + NADP+ => CO2 + NADPH + Pyruvate | cytosol | 1.1.1.40 | YOU_RS0119095 | -
Methylglyoxal Synthase | Dihydroxyacetone phosphate => methylglyoxal + phosphate | cytosol | 4.2.3.3 | YOU_RS0111510 | -
Lactoylglutathione Lyase | Reduced glutathione + methylglyoxal => (R)-S-lactoylglutathionate(1-) | cytosol | 4.4.1.5 | YOU_RS0104165 | -
Hydroxyacylglutathione Hydrolase | H2O + (R)-S-lactoylglutathionate(1-) => Reduced glutathione + H+ + D-lactate | cytosol | 3.1.2.6 | YOU_RS0102325 | -
D-Lactate dehydrogenase irreversible | 2 Ferricytochrome c + D-lactate => 2 Ferrocytochrome C + 2 H+ + Pyruvate | cytosol | 1.1.2.4, 1.1.2.5 | YOU_RS0103065 or YOU_RS0114130 | -
D-lactate dehydrogenase | D-lactate + Ubiquinone-8 => Pyruvate + Ubiquinol-8 | cytosol | 1.1.2.4 | YOU_RS0114130 or YOU_RS0103065 | -
phosphoenolpyruvate carboxylase, reversible | H+ + Oxaloacetate + phosphate <=> CO2 + H2O + Phosphoenolpyruvate | cytosol | 4.1.1.31 | YOU_RS0116435 | -

Genes: YOU_RS0108435, YOU_RS0102415, YOU_RS0119135, YOU_RS0121330, YOU_RS0115435, YOU_RS0115605, YOU_RS0121175, YOU_RS0111545, YOU_RS0100090, YOU_RS0100085, YOU_RS0103505, YOU_RS0105430, YOU_RS0103065, YOU_RS0114130, YOU_RS0102325, YOU_RS0110135, YOU_RS0116840, YOU_RS0104165, YOU_RS0110205, YOU_RS0119095, YOU_RS0111510, YOU_RS0110725, YOU_RS0115600, YOU_RS0111195, YOU_RS0116460, YOU_RS0110730, YOU_RS0116455, YOU_RS0111180, YOU_RS0111005, YOU_RS0116435, YOU_RS0121180, YOU_RS0121980